Cardiolipin Biosynthesis CL(16:0/22:5(4Z,7Z,10Z,13Z,16Z)/18:0/18:2(9Z,12Z)) (SMP0207864)

Organism: Homo sapiens
Category: Metabolic

Reactions among these elements:
1. Dihydroxyacetone phosphate + NADH => Glycerol 3-phosphate + NAD; catalyst: Glycerol-3-phosphate dehydrogenase [NAD(+)], cytoplasmic (GPD1)
2. LysoPA(16:0/0:0) + Osbondoyl-CoA => PA(16:0/22:5(4Z,7Z,10Z,13Z,16Z)) + Coenzyme A; catalyst: 1-Acyl-sn-glycerol-3-phosphate acyltransferase epsilon (AGPAT5)
3. Cytidine triphosphate + PA(16:0/22:5(4Z,7Z,10Z,13Z,16Z)) => Pyrophosphate + CDP-DG(16:0/22:5(4Z,7Z,10Z,13Z,16Z)); catalyst: Phosphatidate cytidylyltransferase 2 (CDS2)
4. CDP-DG(16:0/22:5(4Z,7Z,10Z,13Z,16Z)) + Glycerol 3-phosphate => PGP(16:0/22:5(4Z,7Z,10Z,13Z,16Z)) + Cytidine monophosphate; catalyst: CDP-diacylglycerol--glycerol-3-phosphate 3-phosphatidyltransferase, mitochondrial (PGS1)

Proteins:
Glycerol-3-phosphate dehydrogenase [NAD(+)], cytoplasmic (GPD1, P21695); 1-Acyl-sn-glycerol-3-phosphate acyltransferase epsilon (AGPAT5, Q9NUQ2); Phosphatidate cytidylyltransferase 2 (CDS2, O95674); CDP-diacylglycerol--glycerol-3-phosphate 3-phosphatidyltransferase, mitochondrial (PGS1, Q32NB8); Phosphatidylglycerophosphatase and protein-tyrosine phosphatase 1 (PTPMT1, Q8WUK0); Cardiolipin synthase (CRLS1, Q9UJA2); Glycerol-3-phosphate acyltransferase

Genes in the diagram:
GPAM

Metabolites:
CDP-DG(16:0/22:5(4Z,7Z,10Z,13Z,16Z)); CDP-DG(18:0/18:2(9Z,12Z)); Coenzyme A; Cytidine monophosphate; Cytidine triphosphate; Dihydroxyacetone phosphate; Glycerol 3-phosphate; Hydrogen Ion; LysoPA(16:0/0:0); NAD; NADH; Osbondoyl-CoA; PA(16:0/22:5(4Z,7Z,10Z,13Z,16Z)); PG(16:0/16:0); PGP(16:0/22:5(4Z,7Z,10Z,13Z,16Z)); Phosphate; Pyrophosphate; Water

Description:
Cardiolipin (CL) is an important component of the inner mitochondrial membrane where it constitutes about 20% of the total lipid composition. It is essential for the optimal function of numerous enzymes that are involved in mitochondrial energy metabolism (Wikipedia). Cardiolipin biosynthesis occurs mainly in the mitochondria, but there also exists an alternative synthesis route for CDP-diacylglycerol that takes place in the endoplasmic reticulum. This second route may supplement this pathway. All membrane-localized enzymes are coloured dark green in the image. First, dihydroxyacetone phosphate (or glycerone phosphate) from glycolysis is used by the cytosolic enzyme glycerol-3-phosphate dehydrogenase [NAD(+)] to synthesize sn-glycerol 3-phosphate. Second, the mitochondrial outer membrane enzyme glycerol-3-phosphate acyltransferase esterifies an acyl-group to the sn-1 position of sn-glycerol 3-phosphate to form 1-acyl-sn-glycerol 3-phosphate (lysophosphatidic acid or LPA). Third, the enzyme 1-acyl-sn-glycerol-3-phosphate acyltransferase converts LPA into phosphatidic acid (PA or 1,2-diacyl-sn-glycerol 3-phosphate) by esterifying an acyl-group to the sn-2 position of the glycerol backbone. PA is then transferred to the inner mitochondrial membrane to continue cardiolipin synthesis. Fourth, magnesium-dependent phosphatidate cytidylyltransferase catalyzes the conversion of PA into CDP-diacylglycerol. Fifth, CDP-diacylglycerol--glycerol-3-phosphate 3-phosphatidyltransferase synthesizes phosphatidylglycerophosphate (PGP). Sixth, phosphatidylglycerophosphatase and protein-tyrosine phosphatase dephosphorylates PGP to form phosphatidylglycerol (PG). Last, cardiolipin synthase catalyzes the synthesis of cardiolipin by transferring a phosphatidyl group from a second CDP-diacylglycerol to PG. It requires a divalent metal cation cofactor.

References:
PMID 16678169, PMID 21173190, PMID 22409430, PMID 16460752, PMID 24549054, PMID 7772607, PMID 14702039, PMID 17974005